Membrane Lipid Metabolism in an organism or community that the file does not name
Subsystem of SRR9222101.asm1 (Gibbons-Lab/2021_microbiome_course_data), a genome-scale metabolic model of an organism or community that the file does not name. It holds 43 reactions and 14 genes.
The model file names no subsystems; reactions are grouped by the subsystem or pathway that their identifiers have in BiGG, VMH, KEGG or MetaCyc, so a group may be only a fragment of its pathway.

- FAD + Hexanoyl-CoA (n-C6:0CoA) ⇌ FADH2 + Trans-Hex-2-enoyl-CoA in the cytosol. Acyl-CoA dehydrogenase (hexanoyl-CoA) (EC 1.3.99.3), encoded by k141_67_83 or k141_9_35.
- (S)-3-Hydroxyhexanoyl-CoA ⇌ H2O + Trans-Hex-2-enoyl-CoA in the cytosol. 3-hydroxyacyl-CoA dehydratase (3-hydroxyhexanoyl-CoA) (EC 4.2.1.17, 4.2.1.74), encoded by k141_9_31.
- FAD + Octanoyl-CoA (n-C8:0CoA) ⇌ FADH2 + Trans-Oct-2-enoyl-CoA in the cytosol. Acyl-CoA dehydrogenase (octanoyl-CoA) (EC 1.3.3.6, 1.3.8.7, 1.3.8.8, 1.3.99.-, 1.3.99.3), encoded by k141_9_35.
- (S)-3-Hydroxyoctanoyl-CoA ⇌ H2O + Trans-Oct-2-enoyl-CoA in the cytosol. 3-hydroxyacyl-CoA dehydratase (3-hydroxyoctanoyl-CoA) (EC 4.2.1.17, 4.2.1.74), encoded by k141_9_31.
- Decanoyl-CoA (n-C10:0CoA) + FAD ⇌ Trans-Dec-2-enoyl-CoA + FADH2 in the cytosol. Acyl-CoA dehydrogenase (decanoyl-CoA) (EC 1.3.99.3), encoded by k141_9_35.
- (S)-3-Hydroxydecanoyl-CoA ⇌ Trans-Dec-2-enoyl-CoA + H2O in the cytosol. 3-hydroxyacyl-CoA dehydratase (3-hydroxydecanoyl-CoA) (EC 4.2.1.17, 4.2.1.74), encoded by k141_9_31.
- Dodecanoyl-CoA (n-C12:0CoA) + FAD ⇌ Trans-Dodec-2-enoyl-CoA + FADH2 in the cytosol. Acyl-CoA dehydrogenase (dodecanoyl-CoA) (EC 1.3.3.6, 1.3.8.7, 1.3.8.8, 1.3.99.-, 1.3.99.3), encoded by k141_9_35.
- (S)-3-Hydroxydodecanoyl-CoA ⇌ Trans-Dodec-2-enoyl-CoA + H2O in the cytosol. 3-hydroxyacyl-CoA dehydratase (3-hydroxydodecanoyl-CoA) (EC 4.2.1.17, 4.2.1.74), encoded by k141_9_31.
- FAD + Tetradecanoyl-CoA (n-C14:0CoA) ⇌ FADH2 + Trans-Tetradec-2-enoyl-CoA in the cytosol. Acyl-CoA dehydrogenase (tetradecanoyl-CoA) (EC 1.3.3.6, 1.3.8.7, 1.3.8.8, 1.3.8.9, 1.3.99.-, 1.3.99.3), encoded by k141_9_35.
- Tetradecenoyl-CoA (n-C14:1CoA) ⇌ Trans-Tetradec-2-enoyl-CoA in the cytosol. 3-cis-2-trans-enoyl-CoA isomerase (EC 5.3.3.8), encoded by k141_9_31.
- (S)-3-Hydroxytetradecanoyl-CoA ⇌ H2O + Trans-Tetradec-2-enoyl-CoA in the cytosol. 3-hydroxyacyl-CoA dehydratase (3-hydroxytetradecanoyl-CoA) (EC 4.2.1.17, 4.2.1.74), encoded by k141_9_31.
- FAD + Stearoyl-CoA (n-C18:0CoA) ⇌ FADH2 + Trans-Octadec-2-enoyl-CoA in the cytosol. Acyl-CoA dehydrogenase (octadecanoyl-CoA), encoded by k141_9_35.
- Octadecenoyl-CoA (n-C18:1CoA) ⇌ Trans-Octadec-2-enoyl-CoA in the cytosol. 3-cis-2-trans-enoyl-CoA isomerase (EC 5.3.3.8), encoded by k141_9_31.
- (S)-3-Hydroxyoctadecanoyl-CoA ⇌ H2O + Trans-Octadec-2-enoyl-CoA in the cytosol. 3-hydroxyacyl-CoA dehydratase (3-hydroxyoctadecanoyl-CoA) (EC 4.2.1.134, 4.2.1.17), encoded by k141_9_31.
- Hexadecenoyl-CoA (n-C16:1CoA) ⇌ Trans-Hexadec-2-enoyl-CoA in the cytosol. 3-cis-2-trans-enoyl-CoA isomerase (EC 5.3.3.8), encoded by k141_9_31.
- FAD + Palmitoyl-CoA (n-C16:0CoA) ⇌ FADH2 + Trans-Hexadec-2-enoyl-CoA in the cytosol. Acyl-CoA dehydrogenase (hexadecanoyl-CoA) (EC 1.3.3.6, 1.3.8.7, 1.3.8.8, 1.3.8.9, 1.3.99.-, 1.3.99.3), encoded by k141_9_35.
- (S)-3-Hydroxyhexadecanoyl-CoA ⇌ H2O + Trans-Hexadec-2-enoyl-CoA in the cytosol. 3-hydroxyacyl-CoA dehydratase (3-hydroxyhexadecanoyl-CoA) (EC 4.2.1.17, 4.2.1.74), encoded by k141_9_31.
- 2 Acetyl-CoA ⇌ Acetoacetyl-CoA + CoA in the cytosol. Acetyl-CoA C-acetyltransferase (EC 2.3.1.9), encoded by k141_9_36.
- Acetoacetyl-CoA + H+ + NADH ⇌ (S)-3-Hydroxybutanoyl-CoA + NAD+ in the cytosol. 3-hydroxyacyl-CoA dehydrogenase (acetoacetyl-CoA) (EC 1.1.1.35), encoded by k141_9_32.
- (S)-3-Hydroxybutanoyl-CoA ⇌ Crotonoyl-CoA + H2O in the cytosol. 3-hydroxyacyl-CoA dehydratase (3-hydroxybutanoyl-CoA) (EC 4.2.1.150, 4.2.1.17, 4.2.1.55), encoded by k141_9_31.
- Crotonoyl-CoA + FADH2 → Butanoyl-CoA + FAD in the cytosol. Acyl-CoA dehydrogenase (butanoyl-CoA), encoded by k141_9_33 or k141_9_34 or k141_9_35.
- Acetyl-CoA + Butanoyl-CoA ⇌ 3-Oxohexanoyl-CoA + CoA in the cytosol. Acetyl-CoA C-acyltransferase (butanoyl-CoA) (r) (EC 2.3.1.16, 2.3.1.9), encoded by k141_9_36.
- 3-Oxohexanoyl-CoA + H+ + NADH ⇌ (S)-3-Hydroxyhexanoyl-CoA + NAD+ in the cytosol. 3-hydroxyacyl-CoA dehydrogenase (3-oxohexanoyl-CoA) (EC 1.1.1.211, 1.1.1.35), encoded by k141_9_32.
- Butanoyl-CoA + FAD → Crotonoyl-CoA + FADH2 in the cytosol. Acyl-CoA dehydrogenase (butanoyl-CoA) (EC 1.3.3.6, 1.3.8.1, 1.3.8.7, 1.3.99.-, 1.3.99.3), encoded by k141_67_83 or k141_9_35.
- (S)-3-Hydroxybutanoyl-CoA + NAD+ → Acetoacetyl-CoA + H+ + NADH in the cytosol. 3-hydroxyacyl-CoA dehydrogenase (acetoacetyl-CoA) (EC 1.1.1.35), encoded by k141_9_32.
- Acetyl-CoA + Hexanoyl-CoA (n-C6:0CoA) ⇌ 3-Oxooctanoyl-CoA + CoA in the cytosol. Acetyl-CoA C-acyltransferase (hexanoyl-CoA) (r) (EC 2.3.1.9), encoded by k141_9_36.
- 3-Oxooctanoyl-CoA + H+ + NADH ⇌ (S)-3-Hydroxyoctanoyl-CoA + NAD+ in the cytosol. 3-hydroxyacyl-CoA dehydrogenase (3-oxooctanoyl-CoA) (EC 1.1.1.211, 1.1.1.35), encoded by k141_9_32.
- Acetyl-CoA + Octanoyl-CoA (n-C8:0CoA) ⇌ 3-Oxodecanoyl-CoA + CoA in the cytosol. Acetyl-CoA C-acyltransferase (octanoyl-CoA) (r) (EC 2.3.1.16, 2.3.1.9), encoded by k141_9_36.
- 3-Oxodecanoyl-CoA + H+ + NADH ⇌ (S)-3-Hydroxydecanoyl-CoA + NAD+ in the cytosol. 3-hydroxyacyl-CoA dehydrogenase (3-oxodecanoyl-CoA) (EC 1.1.1.211, 1.1.1.35), encoded by k141_9_32.
- Acetyl-CoA + Decanoyl-CoA (n-C10:0CoA) ⇌ 3-Oxododecanoyl-CoA + CoA in the cytosol. Acetyl-CoA C-acyltransferase (decanoyl-CoA) (r) (EC 2.3.1.9), encoded by k141_9_36.
- 3-Oxododecanoyl-CoA + H+ + NADH ⇌ (S)-3-Hydroxydodecanoyl-CoA + NAD+ in the cytosol. 3-hydroxyacyl-CoA dehydrogenase (3-oxododecanoyl-CoA) (EC 1.1.1.211, 1.1.1.35), encoded by k141_9_32.
- Acetyl-CoA + Dodecanoyl-CoA (n-C12:0CoA) ⇌ 3-Oxotetradecanoyl-CoA + CoA in the cytosol. Acetyl-CoA C-acyltransferase (dodecanoyl-CoA) (r) (EC 2.3.1.16, 2.3.1.9), encoded by k141_9_36.
- 3-Oxotetradecanoyl-CoA + H+ + NADH ⇌ (S)-3-Hydroxytetradecanoyl-CoA + NAD+ in the cytosol. 3-hydroxyacyl-CoA dehydrogenase (3-oxotetradecanoyl-CoA) (EC 1.1.1.211, 1.1.1.35), encoded by k141_9_32.
- Acetyl-CoA + Tetradecanoyl-CoA (n-C14:0CoA) ⇌ 3-Oxohexadecanoyl-CoA + CoA in the cytosol. Acetyl-CoA C-acyltransferase (tetradecanoyl-CoA) (r) (EC 2.3.1.155, 2.3.1.16, 2.3.1.9), encoded by k141_9_36.
- 3-Oxohexadecanoyl-CoA + H+ + NADH ⇌ (S)-3-Hydroxyhexadecanoyl-CoA + NAD+ in the cytosol. 3-hydroxyacyl-CoA dehydrogenase (3-oxohexadecanoyl-CoA) (EC 1.1.1.211, 1.1.1.35), encoded by k141_9_32.
- 3-Oxooctadecanoyl-CoA + CoA ⇌ Acetyl-CoA + Palmitoyl-CoA (n-C16:0CoA) in the cytosol. Acetyl-CoA acyltransferase (hexadecanoyl-CoA), (r), encoded by k141_9_36.
- Acetyl-CoA + ATP + Bicarbonate → ADP + H+ + Malonyl CoA + Phosphate in the cytosol. Acetyl-CoA carboxylase (EC 6.4.1.2), encoded by k141_13_12 or k141_13_13 or k141_13_14 or (k141_13_12 and k141_13_14) or (k141_13_13 and k141_13_14) or (k141_13_12 and k141_13_13 and k141_13_14 and k141_13_15) or (k141_13_12 and k141_13_13 and k141_13_14 and k141_13_15 and k141_13_4).
- Acyl carrier protein + Malonyl CoA ⇌ CoA + Malonyl-[acyl-carrier protein] in the cytosol. Malonyl-CoA-ACP transacylase (EC 2.3.1.-, 2.3.1.0, 2.3.1.39, 2.3.1.85, 2.3.1.86), encoded by k141_13_8 or (k141_13_8 and k141_41_20).
- Acetyl-CoA + Propanoyl-CoA ⇌ 3-Ocopentanoyl-CoA + CoA in the cytosol. Acetyl-CoA C-acyltransferase (3-oxovaleryl-CoA), encoded by k141_9_36.
- 3-Ocopentanoyl-CoA + H+ + NADH ⇌ 3-Hydroxypentoyl-CoA + NAD+ in the cytosol. 3-hydroxyacyl-CoA dehydrogenase (3-hydroxyacyl-CoA dehydrogenase (3-oxovaleryl-CoA)), encoded by k141_9_32.
- 3-Hydroxypentoyl-CoA ⇌ H2O + Pent-2-enoyl-CoA in the cytosol. 3-hydroxyacyl-CoA dehydratase (3-hydroxypentanoyl-CoA), encoded by k141_9_31.
- 3-Oxooctadecanoyl-CoA + H+ + NADH ⇌ (S)-3-Hydroxyoctadecanoyl-CoA + NAD+ in the cytosol. 3-hydroxyacyl-CoA dehydrogenase (3-oxooctadecanoyl-CoA), peroxisomal (EC 1.1.1.35), encoded by k141_9_32.
- (S)-3-Hydroxyoctadecanoyl-CoA + NAD+ → 3-Oxooctadecanoyl-CoA + H+ + NADH in the cytosol. 3-hydroxyacyl-CoA dehydrogenase (3-oxooctadecanoyl-CoA) (EC 1.1.1.35), encoded by k141_9_31.